Pentose and glucuronate interconversions in an organism or community that the file does not name
Subsystem of SRR9205694.asm1 (Gibbons-Lab/2021_microbiome_course_data), a genome-scale metabolic model of an organism or community that the file does not name. It holds 4 reactions and 2 genes.
The model file names no subsystems; reactions are grouped by the subsystem or pathway that their identifiers have in BiGG, VMH, KEGG or MetaCyc, so a group may be only a fragment of its pathway.

1. Alpha-N-arabinofuranosidase
   Alpha-L-Arabinan (3 subunits) + 2 H2O => 3 L-Arabinose  (extracellular space)
   Genes: k141_58_21

2. D-arabinitol transport in via proton symporter
   D-Arabitol [extracellular space] + H+ [extracellular space] => D-Arabitol [cytosol] + H+ [cytosol]
   Genes: k141_44_204

3. D-arabitol dehydrogenase, EC 1.1.1.11
   D-Arabitol + NAD+ <=> H+ + NADH + D-Xylulose  (cytosol)

4. D-ribulokinase (D-ribulose), EC 2.7.1.16, 2.7.1.47
   ATP + D-Ribulose => ADP + H+ + D-Ribulose 5-phosphate  (cytosol)